Organism: Homo sapiens
Category: Metabolic

Reactions:
1. NADH + Dihydroxyacetone phosphate + Hydrogen Ion => NAD + Glycerol 3-phosphate; catalysed by Glycerol-3-phosphate dehydrogenase [NAD(+)], cytoplasmic (GPD1)
2. Octanoyl-CoA + Glycerol 3-phosphate => Coenzyme A + LPA(8:0/0:0); catalysed by Glycerol-3-phosphate acyltransferase 1, mitochondrial (GPAM)
3. LPA(8:0/0:0) + Docosanoyl-CoA => Coenzyme A + PA(8:0/22:0); catalysed by 1-acyl-sn-glycerol-3-phosphate acyltransferase alpha (AGPAT1)
4. PA(8:0/22:0) + Water => DG(8:0/22:0/0:0) + Phosphate; catalysed by Phosphatidate phosphatase LPIN1 (LPIN1)
5. Tetradecanoyl-CoA + DG(8:0/22:0/0:0) => Coenzyme A + TG(8:0/22:0/14:0); catalysed by Diacylglycerol O-acyltransferase 1 (DGAT1)

Linked pathways:
Glycolysis via Dihydroxyacetone phosphate

Proteins:
Glycerol-3-phosphate acyltransferase 1, mitochondrial (GPAM, Q9HCL2); Glycerol-3-phosphate dehydrogenase [NAD(+)], cytoplasmic (GPD1, P21695); 1-acyl-sn-glycerol-3-phosphate acyltransferase alpha (AGPAT1, Q99943); Diacylglycerol O-acyltransferase 1 (DGAT1, O75907); Phosphatidate phosphatase LPIN1 (LPIN1, Q14693)

Metabolites:
Coenzyme A; DG(8:0/22:0/0:0); Dihydroxyacetone phosphate; Docosanoyl-CoA; Glycerol 3-phosphate; Hydrogen Ion; LPA(8:0/0:0); NAD; NADH; Octanoyl-CoA; PA(8:0/22:0); Phosphate; TG(8:0/22:0/14:0); Tetradecanoyl-CoA; Water

Summary:
A triglyceride (TG, triacylglycerol, TAG, or triacylglyceride) is an ester derived from glycerol and three fatty acids. Triglycerides are the main constituents of body fat in humans and other animals, as well as vegetable fat. They are also present in the blood to enable the bidirectional transference of adipose fat and blood glucose from the liver, and are a major component of human skin oils. (Wikipedia) De novo biosynthesis of triglycerides is also known as the phosphatidic acid pathway, and it is mainly associated with the liver and adipose tissue. All membrane-localized enzymes are coloured dark green in the image. First, dihydroxyacetone phosphate (or glycerone phosphate) from glycolysis is used by the cytosolic enzyme glycerol-3-phosphate dehydrogenase [NAD(+)] to synthesize sn-glycerol 3-phosphate. Second, the mitochondrial outer membrane enzyme glycerol-3-phosphate acyltransferase esterifies an acyl-group to the sn-1 position of sn-glycerol 3-phosphate to form 1-acyl-sn-glycerol 3-phosphate (lysophosphatidic acid or LPA). The next three steps are localized to the endoplasmic reticulum membrane. The enzyme 1-acyl-sn-glycerol-3-phosphate acyltransferase converts LPA into phosphatidic acid (1,2-diacyl-sn-glycerol 3-phosphate) by esterifying an acyl-group to the sn-2 position of the glycerol backbone. Next, magnesium-dependent phosphatidate phosphatase catalyzes the conversion of phosphatidic acid into diacylglycerol. Last, the enzyme diacylglycerol O-acyltransferase synthesizes triacylglycerol from diacylglycerol and a fatty acyl-CoA.

References:
PMID 18238778, PMID 21873652, PMID 16214399, PMID 8944226, PMID 24549054, PMID 7772607, PMID 14702039, PMID 17974005

Pathway: De Novo Triacylglycerol Biosynthesis TG(8:0/22:0/14:0) (SMP0026932, PW027807)